A KEGG organism pathway
Organism: Alkalimarinus alittae (Prokaryotes > Bacteria > other Gammaproteobacteria > Alkalimarinus) (part 2 of 2)
Genes are placed on KEGG's reference pathway by orthology. The organism may not use every step.

Further reactions:
(R)-Pantoate + beta-Alanine <=> Pantothenate. ATP + (R)-Pantoate + beta-Alanine <=> AMP + Diphosphate + Pantothenate (R02473, EC 6.3.2.1). Catalysed by pantoate--beta-alanine ligase: panC (NKI27_17800).
Prephenate <=> Phenylpyruvate. Prephenate <=> Phenylpyruvate + H2O + CO2 (R01373, EC 4.2.1.51). Catalysed by prephenate dehydratase: NKI27_02760; chorismate mutase / prephenate dehydratase: pheA.
Phenylpyruvate <=> L-Phenylalanine. L-Phenylalanine + 2-Oxoglutarate <=> Phenylpyruvate + L-Glutamate (R00694, EC 2.6.1.1, 2.6.1.9). Catalysed by aspartate aminotransferase: NKI27_12370; histidinol-phosphate aminotransferase: hisC.
Siroheme <=> 12,18-Didecarboxysiroheme. Siroheme <=> 12,18-Didecarboxysiroheme + 2 CO2 (R12000, EC 4.1.1.111). Catalysed by siroheme decarboxylase: NKI27_07145, NKI27_07150, NKI27_07155, NKI27_07160.
L-Arogenate <=> L-Phenylalanine. L-Arogenate <=> L-Phenylalanine + H2O + CO2 (R00691, EC 4.2.1.51). Catalysed by prephenate dehydratase: NKI27_02760; chorismate mutase / prephenate dehydratase: pheA.
L-Glutamate + L-Cysteine => gamma-L-Glutamyl-L-cysteine. ATP + L-Glutamate + L-Cysteine <=> ADP + Orthophosphate + gamma-L-Glutamyl-L-cysteine (R00894, EC 6.3.2.2). Catalysed by glutamate---cysteine ligase: gshA (NKI27_01865).
trans,trans-Farnesyl diphosphate <=> di-trans,poly-cis-Undecaprenyl diphosphate. trans,trans-Farnesyl diphosphate + 8 Isopentenyl diphosphate <=> di-trans,poly-cis-Undecaprenyl diphosphate + 8 Diphosphate (R06447, EC 2.5.1.31). Catalysed by undecaprenyl diphosphate synthase: uppS (NKI27_13545).
trans,trans-Farnesyl diphosphate <=> all-trans-Octaprenyl diphosphate. trans,trans-Farnesyl diphosphate + 5 Isopentenyl diphosphate <=> all-trans-Octaprenyl diphosphate + 5 Diphosphate (R09248, EC 2.5.1.90). Catalysed by octaprenyl-diphosphate synthase: ispB (NKI27_16360).
Acyl-carrier protein + Malonyl-CoA <=> Malonyl-[acyl-carrier protein]. Malonyl-CoA + Acyl-carrier protein <=> CoA + Malonyl-[acyl-carrier protein] (R01626, EC 2.3.1.39). Catalysed by [acyl-carrier-protein] S-malonyltransferase: fabD (NKI27_11450).
Acetyl-CoA <=> Malonyl-CoA. ATP + Acetyl-CoA + HCO3- <=> ADP + Orthophosphate + Malonyl-CoA (R00742, EC 6.4.1.2). Catalysed by acetyl-CoA carboxylase, biotin carboxylase subunit: accC (NKI27_02915); acetyl-CoA carboxylase carboxyl transferase subunit alpha: accA (NKI27_06290); acetyl-CoA carboxylase carboxyl transferase subunit beta: accD (NKI27_09020); acetyl-CoA carboxylase biotin carboxyl carrier protein: accB (NKI27_02920).
Acetate <=> Acetyl-CoA. ATP + Acetate + CoA <=> AMP + Diphosphate + Acetyl-CoA (R00235, EC 6.2.1.1). Catalysed by acetyl-CoA synthetase: acs (NKI27_05235).
Propanoyl-CoA + Acetyl-CoA <=> 2-Methylacetoacetyl-CoA. Propanoyl-CoA + Acetyl-CoA <=> CoA + 2-Methylacetoacetyl-CoA (R00927, EC 2.3.1.16). Catalysed by acetyl-CoA acyltransferase: fadA.
Malonyl-CoA <=> Dodecanoyl-[acyl-carrier protein]. Malonyl-CoA + Acetyl-CoA <=> Dodecanoyl-[acyl-carrier protein] (R11671). Catalysed by 3-oxoacyl-[acyl-carrier protein] reductase: NKI27_06670, fabG (NKI27_11445), NKI27_13295; enoyl-[acyl-carrier protein] reductase I: NKI27_09105; [acyl-carrier-protein] S-malonyltransferase: fabD.
L-Aspartate <=> Oxaloacetate. L-Aspartate + 2-Oxoglutarate <=> Oxaloacetate + L-Glutamate (R00355, EC 2.6.1.1). Catalysed by aspartate aminotransferase: NKI27_12370.
Oxaloacetate <=> Phosphoenolpyruvate. ATP + Oxaloacetate <=> ADP + Phosphoenolpyruvate + CO2 (R00341, EC 4.1.1.49). Catalysed by phosphoenolpyruvate carboxykinase (ATP): NKI27_02035.
Pyruvate <=> Phosphoenolpyruvate. ATP + Pyruvate + H2O <=> AMP + Phosphoenolpyruvate + Orthophosphate (R00199, EC 2.7.9.2). Catalysed by pyruvate, water dikinase: ppsA (NKI27_11545).
Pyruvate <=> Acetyl-CoA. Pyruvate + CoA + NAD+ <=> Acetyl-CoA + CO2 + NADH + H+ (R00209, EC 1.2.1.104). Catalysed by pyruvate dehydrogenase E1 component: aceE (NKI27_03735); dihydrolipoyl dehydrogenase: NKI27_02795, lpdA; pyruvate dehydrogenase E2 component (dihydrolipoyllysine-residue acetyltransferase): aceF (NKI27_03740).
4-Coumarate <=> 4-Hydroxystyrene. 4-Coumarate <=> 4-Hydroxystyrene + CO2 (R02952, EC 4.1.1.102). Catalysed by flavin prenyltransferase: NKI27_04655.
(S)-4-Hydroxymandelate <=> 4-Hydroxyphenylglyoxylate. (S)-4-Hydroxymandelate + Oxygen <=> 4-Hydroxyphenylglyoxylate + Hydrogen peroxide (R06633, EC 1.1.3.46). Catalysed by 4-hydroxymandelate oxidase: NKI27_10730.
L-Tyrosine <=> 3-(4-Hydroxyphenyl)pyruvate. L-Tyrosine + 2-Oxoglutarate <=> 3-(4-Hydroxyphenyl)pyruvate + L-Glutamate (R00734, EC 2.6.1.1, 2.6.1.9). Catalysed by aspartate aminotransferase: NKI27_12370; histidinol-phosphate aminotransferase: hisC.
Dimethylallyl diphosphate <=> tRNA containing 6-isopentenyladenosine. Dimethylallyl diphosphate + tRNA adenine <=> Diphosphate + tRNA containing 6-isopentenyladenosine (R01122, EC 2.5.1.75). Catalysed by tRNA dimethylallyltransferase: miaA (NKI27_04370), miaA (NKI27_15605).
Dimethylallyl diphosphate <=> 1-Hydroxy-2-methyl-2-butenyl 4-diphosphate. Dimethylallyl diphosphate + 2 Oxidized ferredoxin + H2O <=> 1-Hydroxy-2-methyl-2-butenyl 4-diphosphate + 2 Reduced ferredoxin + 2 H+ (R08210, EC 1.17.7.4). Catalysed by 4-hydroxy-3-methylbut-2-en-1-yl diphosphate reductase: ispH.
Menaquinone <=> Menaquinol. Menaquinone + H+ + NADH <=> Menaquinol + NAD+ (R02964, EC 1.6.5.2). Catalysed by NAD(P)H dehydrogenase (quinone): wrbA (NKI27_06215).
Isochorismate <=> Salicylate. Isochorismate <=> Salicylate + Pyruvate (R06602, EC 4.2.99.21). Catalysed by isochorismate pyruvate lyase: NKI27_07070.
Phylloquinol <=> Phylloquinone. Phylloquinone + NADH + H+ <=> Phylloquinol + NAD+ (R03816, EC 1.6.5.2). Catalysed by NAD(P)H dehydrogenase (quinone): wrbA.
L-Valine <=> 3-Methyl-2-oxobutanoic acid. L-Valine + Pyruvate <=> 3-Methyl-2-oxobutanoic acid + L-Alanine (R01215, EC 2.6.1.66). Catalysed by valine--pyruvate aminotransferase: NKI27_06490; alanine-synthesizing transaminase: NKI27_11095.
2-Oxoglutarate <=> Succinyl-CoA. 2-Oxoglutarate + CoA + NAD+ <=> Succinyl-CoA + CO2 + NADH + H+ (R08549, EC 1.2.1.105). Catalysed by 2-oxoglutarate dehydrogenase E1 component: NKI27_08415; dihydrolipoyl dehydrogenase: NKI27_02795, lpdA; 2-oxoglutarate dehydrogenase E2 component (dihydrolipoamide succinyltransferase): odhB (NKI27_08420).
L-Glutamate <=> 2-Oxoglutarate. 2 L-Glutamate + NADP+ <=> L-Glutamine + 2-Oxoglutarate + NADPH + H+ (R00114, EC 1.4.1.13). Catalysed by glutamate synthase (NADPH) large chain: gltB (NKI27_16455); glutamate synthase (NADPH) small chain: NKI27_16450.
L-Glutamate <=> L-Glutamyl 5-phosphate. ATP + L-Glutamate <=> ADP + L-Glutamyl 5-phosphate (R00239, EC 2.7.2.11). Catalysed by glutamate 5-kinase: proB (NKI27_16340).
L-Glutamate <=> N-Acetyl-L-glutamate. Acetyl-CoA + L-Glutamate <=> CoA + N-Acetyl-L-glutamate (R00259, EC 2.3.1.1). Catalysed by glutamate N-acetyltransferase / amino-acid N-acetyltransferase: argJ (NKI27_15990); amino-acid N-acetyltransferase: argA (NKI27_16915).
N-Acetyl-L-glutamate <=> N-Acetyl-L-glutamate 5-phosphate. ATP + N-Acetyl-L-glutamate <=> ADP + N-Acetyl-L-glutamate 5-phosphate (R02649, EC 2.7.2.8). Catalysed by acetylglutamate kinase: argB (NKI27_16935).
L-Glutamate + L-Aspartate 4-semialdehyde <=> 2-Oxoglutarate + L-2,4-Diaminobutanoate (R06977, EC 2.6.1.76). Catalysed by diaminobutyrate-2-oxoglutarate transaminase: ectB (NKI27_17315).
Uroporphyrinogen I <=> Coproporphyrinogen I. Uroporphyrinogen I <=> Coproporphyrinogen I + 4 CO2 (R04972, EC 4.1.1.37). Catalysed by uroporphyrinogen decarboxylase: hemE.
Heme <=> Heme O. Heme + H2O + trans,trans-Farnesyl diphosphate <=> Heme O + Diphosphate (R07411, EC 2.5.1.141). Catalysed by heme o synthase: cyoE (NKI27_18990).
Heme O <=> Heme A. Heme O + H2O + 2 Acceptor <=> Heme A + 2 Reduced acceptor (R07412, EC 1.17.99.9). Catalysed by heme a synthase: NKI27_18995.
Heme <=> Biliverdin-IX-delta. Heme + 3 Reduced acceptor + 3 Oxygen <=> Biliverdin-IX-delta + CO + Fe2+ + 3 Acceptor + 3 H2O (R11816, EC 1.14.99.58). Catalysed by heme oxygenase (biliverdin-IX-beta and delta-forming): NKI27_00975.
3-Phospho-D-glycerate <=> 3-Phospho-D-glyceroyl phosphate. ATP + 3-Phospho-D-glycerate <=> ADP + 3-Phospho-D-glyceroyl phosphate (R01512, EC 2.7.2.3). Catalysed by phosphoglycerate kinase: NKI27_15295.
3-Phospho-D-glycerate <=> 3-Phosphonooxypyruvate. 3-Phospho-D-glycerate + NAD+ <=> 3-Phosphonooxypyruvate + NADH + H+ (R01513, EC 1.1.1.95). Catalysed by D-3-phosphoglycerate dehydrogenase / 2-oxoglutarate reductase: serA (NKI27_15255).
L-Serine <=> Pyruvate. L-Serine <=> Pyruvate + Ammonia (R00220, EC 4.3.1.17, 4.3.1.19). Catalysed by L-serine dehydratase: NKI27_01785; threonine dehydratase: ilvA (NKI27_03070).
L-Serine <=> O-Phospho-L-serine. O-Phospho-L-serine + H2O <=> L-Serine + Orthophosphate (R00582, EC 3.1.3.3). Catalysed by phosphoserine phosphatase: serB (NKI27_04280); phosphoserine / homoserine phosphotransferase: thrH.
O-Phospho-L-serine <=> 3-Phosphonooxypyruvate. O-Phospho-L-serine + 2-Oxoglutarate <=> 3-Phosphonooxypyruvate + L-Glutamate (R04173, EC 2.6.1.52). Catalysed by phosphoserine aminotransferase: serC (NKI27_12425), NKI27_18490.
L-Homocysteine <=> L-Methionine. 5-Methyltetrahydrofolate + L-Homocysteine <=> Tetrahydrofolate + L-Methionine (R00946, EC 2.1.1.13). Catalysed by 5-methyltetrahydrofolate--homocysteine methyltransferase: metH (NKI27_09190).
2-(2'-Methylthio)ethylmalic acid <=> 3-(2'-Methylthio)ethylmalic acid (R08620, EC 4.2.1.170). Catalysed by 3-isopropylmalate/(R)-2-methylmalate dehydratase large subunit: leuC.
L-Homocysteine <=> L-Methionine. 5-Methyltetrahydropteroyltri-L-glutamate + L-Homocysteine <=> Tetrahydropteroyltri-L-glutamate + L-Methionine (R04405, EC 2.1.1.14). Catalysed by 5-methyltetrahydropteroyltriglutamate--homocysteine methyltransferase: metE (NKI27_00475).
2-Phospho-D-glycerate <=> Phosphoenolpyruvate. 2-Phospho-D-glycerate <=> Phosphoenolpyruvate + H2O (R00658, EC 4.2.1.11). Catalysed by enolase 1/2/3: eno (NKI27_06310).
2-Phospho-D-glycerate <=> 3-Phospho-D-glycerate (R01518, EC 5.4.2.12). Catalysed by 2,3-bisphosphoglycerate-independent phosphoglycerate mutase: gpmM (NKI27_04600).
Ammonia <=> L-Glutamine. L-Glutamine + H2O <=> L-Glutamate + Ammonia (R00256, EC 6.3.5.5). Catalysed by carbamoyl-phosphate synthase large subunit: carB; carbamoyl-phosphate synthase small subunit: carA.
L-Proline <=> (S)-1-Pyrroline-5-carboxylate. L-Proline + NAD+ <=> (S)-1-Pyrroline-5-carboxylate + NADH + H+ (R01248, EC 1.5.1.2). Catalysed by pyrroline-5-carboxylate reductase: proC (NKI27_18125).
L-Proline <=> (S)-1-Pyrroline-5-carboxylate. L-Proline + NADP+ <=> (S)-1-Pyrroline-5-carboxylate + NADPH + H+ (R01251, EC 1.5.1.2). Catalysed by pyrroline-5-carboxylate reductase: proC.
L-Proline <=> (S)-1-Pyrroline-5-carboxylate. L-Proline + Quinone <=> (S)-1-Pyrroline-5-carboxylate + Hydroquinone (R01253, EC 1.5.5.2). Catalysed by RHH-type transcriptional regulator, proline utilization regulon repressor / proline dehydrogenase / delta 1-pyrroline-5-carboxylate dehydrogenase: putA (NKI27_11865).
ATP + Glycerol <=> ADP + sn-Glycerol 3-phosphate (R00847, EC 2.7.1.30). Catalysed by glycerol kinase: glpK (NKI27_14465).
Links Triacylglycerol and 1,2-Diacyl-sn-glycerol. Triacylglycerol + H2O <=> 1,2-Diacyl-sn-glycerol + Fatty acid (R02250, EC 3.1.1.3). Catalysed by triacylglycerol lipase: NKI27_10385, NKI27_15035, NKI27_18650.
CDP-diacylglycerol <=> Phosphatidylserine. CDP-diacylglycerol + L-Serine <=> CMP + Phosphatidylserine (R01800, EC 2.7.8.8). Catalysed by CDP-diacylglycerol---serine O-phosphatidyltransferase: pssA (NKI27_16205).
Phosphatidylserine <=> Phosphatidylethanolamine. Phosphatidylserine <=> Phosphatidylethanolamine + CO2 (R02055, EC 4.1.1.65). Catalysed by phosphatidylserine decarboxylase: asd (NKI27_04310).
Phosphatidate <=> CDP-diacylglycerol. CTP + Phosphatidate <=> Diphosphate + CDP-diacylglycerol (R01799, EC 2.7.7.41). Catalysed by phosphatidate cytidylyltransferase: NKI27_13540.
Phosphatidate <=> 1-Acyl-sn-glycerol 3-phosphate. Phosphatidate + CoA <=> 1-Acyl-sn-glycerol 3-phosphate + Acyl-CoA (R02241, EC 2.3.1.51). Catalysed by 1-acyl-sn-glycerol-3-phosphate acyltransferase: NKI27_01900.
Links Triacylglycerol and 1,2-Diacyl-sn-glycerol. Triacylglycerol + CoA <=> 1,2-Diacyl-sn-glycerol + Acyl-CoA (R02251, EC 2.3.1.20). Catalysed by wax synthase / diacylglycerol O-acyltransferase: NKI27_03765.
ADP <=> ATP. ATP + NDP <=> ADP + Nucleoside triphosphate (R00331, EC 2.7.4.6). Catalysed by nucleoside-diphosphate kinase: ndk (NKI27_08240).
L-Glutamate 5-semialdehyde <=> L-Glutamyl 5-phosphate. L-Glutamate 5-semialdehyde + Orthophosphate + NADP+ <=> L-Glutamyl 5-phosphate + NADPH + H+ (R03313, EC 1.2.1.41). Catalysed by glutamate-5-semialdehyde dehydrogenase: NKI27_15865.
N-Acetyl-L-glutamate 5-semialdehyde <=> N-Acetyl-L-glutamate 5-phosphate. N-Acetyl-L-glutamate 5-semialdehyde + Orthophosphate + NADP+ <=> N-Acetyl-L-glutamate 5-phosphate + NADPH + H+ (R03443, EC 1.2.1.38). Catalysed by N-acetyl-gamma-glutamyl-phosphate reductase: argC (NKI27_17695).
S-Adenosylmethioninamine + Putrescine <=> Spermidine. S-Adenosylmethioninamine + Putrescine <=> 5'-Methylthioadenosine + Spermidine (R01920, EC 2.5.1.16). Catalysed by spermidine synthase: speE (NKI27_18200).
sn-Glycerol 3-phosphate <=> Glycerone phosphate. sn-Glycerol 3-phosphate + NAD+ <=> Glycerone phosphate + NADH + H+ (R00842, EC 1.1.1.94). Catalysed by glycerol-3-phosphate dehydrogenase (NAD(P)+): NKI27_10145.
sn-Glycerol 3-phosphate <=> Glycerone phosphate. sn-Glycerol 3-phosphate + NADP+ <=> Glycerone phosphate + NADPH + H+ (R00844, EC 1.1.1.94). Catalysed by glycerol-3-phosphate dehydrogenase (NAD(P)+): NKI27_10145.
sn-Glycerol 3-phosphate <=> Glycerone phosphate. sn-Glycerol 3-phosphate + FAD <=> Glycerone phosphate + FADH2 (R00848, EC 1.1.5.3). Catalysed by glycerol-3-phosphate dehydrogenase: NKI27_06635, glpD (NKI27_14475).
sn-Glycerol 3-phosphate <=> 1-Acyl-sn-glycerol 3-phosphate. sn-Glycerol 3-phosphate + Acyl-CoA <=> 1-Acyl-sn-glycerol 3-phosphate + CoA (R00851, EC 2.3.1.15). Catalysed by glycerol-3-phosphate O-acyltransferase: plsB (NKI27_05170).
sn-Glycerol 3-phosphate <=> 1-Acyl-sn-glycerol 3-phosphate. Acyl phosphate + sn-Glycerol 3-phosphate <=> 1-Acyl-sn-glycerol 3-phosphate + Orthophosphate (R12241, EC 2.3.1.275). Catalysed by acyl phosphate:glycerol-3-phosphate acyltransferase: plsY (NKI27_17820).
D-Ribulose 5-phosphate <=> D-Xylulose 5-phosphate (R01529, EC 5.1.3.1). Catalysed by ribulose-phosphate 3-epimerase: rpe (NKI27_02660).
2-Polyprenyl-6-methoxyphenol <=> 2-Polyprenyl-6-methoxy-1,4-benzoquinone. 2-Polyprenyl-6-methoxyphenol + Oxygen <=> 2-Polyprenyl-6-methoxy-1,4-benzoquinone + H2O (R08773, EC 1.14.13.-). Catalysed by 2-octaprenyl-6-methoxyphenol hydroxylase: ubiH.
2-Polyprenyl-6-methoxy-1,4-benzoquinone <=> 2-Polyprenyl-3-methyl-6-methoxy-1,4-benzoquinone. 2-Polyprenyl-6-methoxy-1,4-benzoquinone + S-Adenosyl-L-methionine <=> 2-Polyprenyl-3-methyl-6-methoxy-1,4-benzoquinone + S-Adenosyl-L-homocysteine (R08774). Catalysed by demethylmenaquinone methyltransferase / 2-methoxy-6-polyprenyl-1,4-benzoquinol methylase: ubiE.
2-Polyprenyl-3-methyl-6-methoxy-1,4-benzoquinone <=> 2-Polyprenyl-3-methyl-5-hydroxy-6-methoxy-1,4-benzoquinone. 2-Polyprenyl-3-methyl-6-methoxy-1,4-benzoquinone + Reduced acceptor + Oxygen <=> 2-Polyprenyl-3-methyl-5-hydroxy-6-methoxy-1,4-benzoquinone + Acceptor + H2O (R08775, EC 1.14.13.-). Catalysed by 3-demethoxyubiquinol 3-hydroxylase: NKI27_16815.
D-Fructose 6-phosphate <=> D-Fructose 1,6-bisphosphate. ATP + D-Fructose 6-phosphate <=> ADP + D-Fructose 1,6-bisphosphate (R00756, EC 2.7.1.11). Catalysed by ATP-dependent phosphofructokinase / diphosphate-dependent phosphofructokinase: NKI27_15490.
D-Fructose 1,6-bisphosphate <=> Glycerone phosphate + D-Glyceraldehyde 3-phosphate (R01068, EC 4.1.2.13). Catalysed by fructose-bisphosphate aldolase, class II: fba (NKI27_15290).
D-Glyceraldehyde 3-phosphate <=> Glycerone phosphate (R01015, EC 5.3.1.1). Catalysed by triosephosphate isomerase (TIM): tpiA (NKI27_03615).
D-Glyceraldehyde 3-phosphate <=> 3-Phospho-D-glyceroyl phosphate. D-Glyceraldehyde 3-phosphate + Orthophosphate + NAD+ <=> 3-Phospho-D-glyceroyl phosphate + NADH + H+ (R01061, EC 1.2.1.12). Catalysed by glyceraldehyde 3-phosphate dehydrogenase (phosphorylating): NKI27_11695.
D-Glyceraldehyde 3-phosphate + D-Fructose 6-phosphate <=> D-Erythrose 4-phosphate + D-Xylulose 5-phosphate. D-Fructose 6-phosphate + D-Glyceraldehyde 3-phosphate <=> D-Erythrose 4-phosphate + D-Xylulose 5-phosphate (R01067, EC 2.2.1.1). Catalysed by transketolase: tkt (NKI27_15305).
D-Glyceraldehyde 3-phosphate + Sedoheptulose 7-phosphate <=> D-Xylulose 5-phosphate + D-Ribose 5-phosphate. Sedoheptulose 7-phosphate + D-Glyceraldehyde 3-phosphate <=> D-Ribose 5-phosphate + D-Xylulose 5-phosphate (R01641, EC 2.2.1.1). Catalysed by transketolase: tkt.
D-Ribose 5-phosphate <=> 5-Phospho-alpha-D-ribose 1-diphosphate. ATP + D-Ribose 5-phosphate <=> AMP + 5-Phospho-alpha-D-ribose 1-diphosphate (R01049, EC 2.7.6.1). Catalysed by ribose-phosphate pyrophosphokinase: NKI27_04175, NKI27_10455, NKI27_13870.
D-Ribose 5-phosphate <=> D-Ribulose 5-phosphate (R01056, EC 5.3.1.6). Catalysed by ribose 5-phosphate isomerase A: rpiA (NKI27_03040).
D-Glyceraldehyde 3-phosphate + Sedoheptulose 7-phosphate <=> D-Erythrose 4-phosphate + D-Fructose 6-phosphate. Sedoheptulose 7-phosphate + D-Glyceraldehyde 3-phosphate <=> D-Erythrose 4-phosphate + D-Fructose 6-phosphate (R08575, EC 2.2.1.2). Catalysed by transaldolase: tal (NKI27_11635).
D-Fructose 6-phosphate <=> D-Fructose 1,6-bisphosphate. Diphosphate + D-Fructose 6-phosphate <=> Orthophosphate + D-Fructose 1,6-bisphosphate (R00764, EC 2.7.1.90). Catalysed by ATP-dependent phosphofructokinase / diphosphate-dependent phosphofructokinase: NKI27_15490.
L-2-Aminoadipate <=> 2-Oxoadipate. L-2-Aminoadipate + 2-Oxoglutarate <=> 2-Oxoadipate + L-Glutamate (R01939, EC 2.6.1.39). Catalysed by 2-aminoadipate transaminase: NKI27_14545.
2-Oxoadipate <=> Glutaryl-CoA. 2-Oxoadipate + CoA + NAD+ <=> Glutaryl-CoA + CO2 + NADH + H+ (R01933, EC 1.2.1.-). Catalysed by dihydrolipoyl dehydrogenase: NKI27_02795, lpdA; 2-oxoglutarate dehydrogenase E2 component (dihydrolipoamide succinyltransferase): odhB.
Glutaryl-CoA <=> Crotonoyl-CoA. Glutaryl-CoA + Electron-transferring flavoprotein <=> Crotonoyl-CoA + Reduced electron-transferring flavoprotein + CO2 (R02488, EC 1.3.8.6). Catalysed by glutaryl-CoA dehydrogenase: NKI27_10925.
Indole <=> L-Tryptophan. L-Serine + Indole <=> L-Tryptophan + H2O (R00674, EC 4.2.1.20). Catalysed by tryptophan synthase alpha chain: trpA; tryptophan synthase beta chain: trpB.
S-Adenosyl-L-methionine <=> S-Adenosylmethioninamine. S-Adenosyl-L-methionine + H+ <=> S-Adenosylmethioninamine + CO2 (R00178, EC 4.1.1.50). Catalysed by S-adenosylmethionine decarboxylase: speD (NKI27_16895).
L-Arginine <=> Agmatine. L-Arginine <=> Agmatine + CO2 (R00566, EC 4.1.1.19). Catalysed by arginine decarboxylase: speA (NKI27_18205).
Prephenate <=> 3-(4-Hydroxyphenyl)pyruvate. Prephenate + NAD+ <=> 3-(4-Hydroxyphenyl)pyruvate + CO2 + NADH + H+ (R01728, EC 1.3.1.12). Catalysed by cyclohexadieny/prephenate dehydrogenase / 3-phosphoshikimate 1-carboxyvinyltransferase: NKI27_12410.
Isocitrate <=> Oxalosuccinate. Isocitrate + NADP+ <=> Oxalosuccinate + NADPH + H+ (R01899, EC 1.1.1.42). Catalysed by isocitrate dehydrogenase: NKI27_15655.
Oxalosuccinate <=> 2-Oxoglutarate. Oxalosuccinate <=> 2-Oxoglutarate + CO2 (R00268, EC 1.1.1.42). Catalysed by isocitrate dehydrogenase: NKI27_15655.
(S)-Malate <=> Oxaloacetate. (S)-Malate + Quinone <=> Oxaloacetate + Hydroquinone (R00361, EC 1.1.5.4). Catalysed by malate dehydrogenase (quinone): NKI27_00855, mqo (NKI27_18775).
(S)-Malate <=> Fumarate. (S)-Malate <=> Fumarate + H2O (R01082, EC 4.2.1.2). Catalysed by fumarate hydratase, class I: NKI27_12450; fumarate hydratase, class II: NKI27_00265.
D-Glucose 1-phosphate <=> alpha-D-Glucose 6-phosphate (R00959, EC 5.4.2.2). Catalysed by phosphoglucomutase: pgm (NKI27_18495); phosphomannomutase / phosphoglucomutase: NKI27_16940.
alpha-D-Glucose 6-phosphate <=> beta-D-Glucose 6-phosphate (R02739, EC 5.3.1.9). Catalysed by glucose-6-phosphate isomerase: pgi (NKI27_17805).
beta-D-Glucose 6-phosphate <=> D-Glucono-1,5-lactone 6-phosphate. beta-D-Glucose 6-phosphate + NADP+ <=> D-Glucono-1,5-lactone 6-phosphate + NADPH + H+ (R02736, EC 1.1.1.363, 1.1.1.49). Catalysed by glucose-6-phosphate 1-dehydrogenase: zwf (NKI27_10710).
D-Glucono-1,5-lactone 6-phosphate <=> 6-Phospho-D-gluconate. D-Glucono-1,5-lactone 6-phosphate + H2O <=> 6-Phospho-D-gluconate (R02035, EC 3.1.1.31). Catalysed by 6-phosphogluconolactonase: pgl (NKI27_10705).
beta-D-Glucose 6-phosphate <=> D-Glucono-1,5-lactone 6-phosphate. beta-D-Glucose 6-phosphate + NAD+ <=> D-Glucono-1,5-lactone 6-phosphate + NADH + H+ (R10907, EC 1.1.1.363). Catalysed by glucose-6-phosphate 1-dehydrogenase: zwf.
alpha-D-Glucose 6-phosphate <=> beta-D-Fructose 6-phosphate (R02740, EC 5.3.1.9). Catalysed by glucose-6-phosphate isomerase: pgi.
alpha-D-Glucose 6-phosphate <=> D-Fructose 6-phosphate (R13199, EC 5.3.1.9). Catalysed by glucose-6-phosphate isomerase: pgi.
D-Glucose 1-phosphate <=> D-Glucose 6-phosphate (R08639, EC 5.4.2.2). Catalysed by phosphoglucomutase: pgm; phosphomannomutase / phosphoglucomutase: NKI27_16940.
D-Glucose 6-phosphate <=> D-Fructose 6-phosphate (R00771, EC 5.3.1.9). Catalysed by glucose-6-phosphate isomerase: pgi.
L-Homoserine <=> O-Succinyl-L-homoserine. Succinyl-CoA + L-Homoserine <=> CoA + O-Succinyl-L-homoserine (R01777, EC 2.3.1.46). Catalysed by homoserine O-acetyltransferase/O-succinyltransferase: NKI27_18140.
Succinate <=> Succinyl-CoA. ATP + Succinate + CoA <=> ADP + Orthophosphate + Succinyl-CoA (R00405, EC 6.2.1.5). Catalysed by succinyl-CoA synthetase alpha subunit: sucD (NKI27_08435); succinyl-CoA synthetase beta subunit: sucC (NKI27_08430).
Succinate <=> Fumarate. Quinone + Succinate <=> Hydroquinone + Fumarate (R02164, EC 1.3.5.1). Catalysed by succinate dehydrogenase flavoprotein subunit: sdhA (NKI27_08405); succinate dehydrogenase iron-sulfur subunit: NKI27_08410, NKI27_11060; succinate dehydrogenase cytochrome b subunit: sdhC (NKI27_08395); succinate dehydrogenase membrane anchor subunit: sdhD (NKI27_08400).
L-Threonine <=> Glycine. L-Threonine <=> Glycine + Acetaldehyde (R00751, EC 4.1.2.48). Catalysed by threonine aldolase: ltaE (NKI27_14710).
L-Threonine <=> 2-Oxobutanoate. L-Threonine <=> 2-Oxobutanoate + Ammonia (R00996, EC 4.3.1.19). Catalysed by threonine dehydratase: ilvA.
beta-Citronellol <=> (R)-(+)-Citronellal. beta-Citronellol + NAD+ <=> (R)-(+)-Citronellal + NADH + H+ (R10125, EC 1.1.1.-). Catalysed by citronellol/citronellal dehydrogenase: NKI27_15100; citronellol/citronellal dehydrogenase: NKI27_15125.
Penicillin <=> Penicilloic acid. Penicillin + H2O <=> Penicilloic acid (R06363, EC 3.5.2.6). Catalysed by beta-lactamase class A: bla (NKI27_06085).
Fe-coproporphyrin III <=> Coproporphyrin III. Fe-coproporphyrin III + 2 H+ <=> Coproporphyrin III + Fe2+ (R11329, EC 4.99.1.9). Catalysed by protoporphyrin/coproporphyrin ferrochelatase: hemH.
Aminofructose 6-phosphate <=> Iminoerythrose 4-phosphate. Aminofructose 6-phosphate + D-Ribose 5-phosphate <=> Iminoerythrose 4-phosphate + Sedoheptulose 7-phosphate (R06590, EC 2.2.1.1). Catalysed by transketolase: tkt.
AMP <=> ADP. ATP + AMP <=> 2 ADP (R00127, EC 2.7.4.3). Catalysed by adenylate kinase: adk (NKI27_05145).
IMP <=> 1-(5'-Phosphoribosyl)-5-formamido-4-imidazolecarboxamide. IMP + H2O <=> 1-(5'-Phosphoribosyl)-5-formamido-4-imidazolecarboxamide (R01127, EC 3.5.4.10). Catalysed by phosphoribosylaminoimidazolecarboxamide formyltransferase / IMP cyclohydrolase: purH (NKI27_02890).
IMP <=> Xanthosine 5'-phosphate. IMP + NAD+ + H2O <=> Xanthosine 5'-phosphate + NADH + H+ (R01130, EC 1.1.1.205). Catalysed by IMP dehydrogenase: guaB (NKI27_07550).
Xanthosine <=> Xanthine. Xanthosine + Orthophosphate <=> Xanthine + alpha-D-Ribose 1-phosphate (R02297, EC 2.4.2.1). Catalysed by purine/pyrimidine-nucleoside phosphorylase: NKI27_18380.
Sulfate <=> Adenylyl sulfate. ATP + Sulfate <=> Diphosphate + Adenylyl sulfate (R00529, EC 2.7.7.4). Catalysed by sulfate adenylyltransferase subunit 1: cysN (NKI27_05050); sulfate adenylyltransferase subunit 2: cysD (NKI27_05055).
N-Acetylornithine <=> L-Ornithine. N-Acetylornithine + H2O <=> Acetate + L-Ornithine (R00669, EC 3.5.1.16). Catalysed by acetylornithine deacetylase: argE (NKI27_16920).
Ethanol <=> Acetaldehyde. Ethanol + NAD+ <=> Acetaldehyde + NADH + H+ (R00754, EC 1.1.1.1). Catalysed by S-(hydroxymethyl)glutathione dehydrogenase / alcohol dehydrogenase: NKI27_10660.
5-Phosphoribosylamine <=> 5-Phospho-alpha-D-ribose 1-diphosphate. 5-Phosphoribosylamine + Diphosphate + L-Glutamate <=> L-Glutamine + 5-Phospho-alpha-D-ribose 1-diphosphate + H2O (R01072, EC 2.4.2.14). Catalysed by amidophosphoribosyltransferase: purF (NKI27_09040).
Butanoyl-CoA <=> Crotonoyl-CoA. Butanoyl-CoA + NAD+ <=> Crotonoyl-CoA + NADH + H+ (R01171, EC 1.3.1.44). Catalysed by enoyl-[acyl-carrier protein] reductase / trans-2-enoyl-CoA reductase (NAD+): NKI27_13455.
Butanoyl-CoA <=> Crotonoyl-CoA. Butanoyl-CoA + FAD <=> FADH2 + Crotonoyl-CoA (R01175, EC 1.3.8.7). Catalysed by acyl-CoA dehydrogenase: NKI27_02985, NKI27_03015, NKI27_05255, NKI27_06560.
Apo-[acyl-carrier protein] <=> Acyl-carrier protein. CoA + Apo-[acyl-carrier protein] <=> Adenosine 3',5'-bisphosphate + Acyl-carrier protein (R01625, EC 2.7.8.7). Catalysed by holo-[acyl-carrier protein] synthase: acpS (NKI27_05075).
(S)-3-Hydroxybutanoyl-CoA <=> Acetoacetyl-CoA. (S)-3-Hydroxybutanoyl-CoA + NAD+ <=> Acetoacetyl-CoA + NADH + H+ (R01975, EC 1.1.1.35). Catalysed by 3-hydroxyacyl-CoA dehydrogenase / enoyl-CoA hydratase / 3-hydroxybutyryl-CoA epimerase: NKI27_12605; 3-hydroxyacyl-CoA dehydrogenase / enoyl-CoA hydratase / 3-hydroxybutyryl-CoA epimerase / enoyl-CoA isomerase: fadB (NKI27_08370).
N-Acetylornithine <=> N-Acetyl-L-glutamate 5-semialdehyde. N-Acetylornithine + 2-Oxoglutarate <=> N-Acetyl-L-glutamate 5-semialdehyde + L-Glutamate (R02283, EC 2.6.1.11). Catalysed by acetylornithine/N-succinyldiaminopimelate aminotransferase: NKI27_04455, NKI27_14450.
Long-chain alcohol <=> Wax ester. Long-chain acyl-CoA + Long-chain alcohol <=> CoA + Wax ester (R13459, EC 2.3.1.75). Catalysed by wax synthase / diacylglycerol O-acyltransferase: NKI27_03765.
(S)-3-Hydroxybutanoyl-CoA <=> Crotonoyl-CoA. (S)-3-Hydroxybutanoyl-CoA <=> Crotonoyl-CoA + H2O (R03026, EC 4.2.1.17). Catalysed by 3-hydroxyacyl-CoA dehydrogenase / enoyl-CoA hydratase / 3-hydroxybutyryl-CoA epimerase: NKI27_12605; 3-hydroxyacyl-CoA dehydrogenase / enoyl-CoA hydratase / 3-hydroxybutyryl-CoA epimerase / enoyl-CoA isomerase: fadB.
(S)-2-Methylbutanoyl-CoA <=> 2-Methylbut-2-enoyl-CoA. (S)-2-Methylbutanoyl-CoA + Acceptor <=> 2-Methylbut-2-enoyl-CoA + Reduced acceptor (R03172, EC 1.3.8.7). Catalysed by acyl-CoA dehydrogenase: NKI27_02985, NKI27_03015, NKI27_05255, NKI27_06560.
Links (S)-2-Methylbutanoyl-CoA and CoA. (S)-2-Methylbutanoyl-CoA + Enzyme N6-(dihydrolipoyl)lysine <=> CoA + [Dihydrolipoyllysine-residue (2-methylpropanoyl)transferase] S-(2-methylbutanoyl)dihydrolipoyllysine (R03174, EC 2.3.1.168). Catalysed by 2-oxoisovalerate dehydrogenase E2 component (dihydrolipoyl transacylase): NKI27_01650.
5-Phosphoribosylamine <=> 5'-Phosphoribosylglycinamide. ATP + 5-Phosphoribosylamine + Glycine <=> ADP + Orthophosphate + 5'-Phosphoribosylglycinamide (R04144, EC 6.3.4.13). Catalysed by phosphoribosylamine---glycine ligase: purD (NKI27_02885).
5'-Phosphoribosylglycinamide <=> 5'-Phosphoribosyl-N-formylglycinamide. 10-Formyltetrahydrofolate + 5'-Phosphoribosylglycinamide <=> Tetrahydrofolate + 5'-Phosphoribosyl-N-formylglycinamide (R04325, EC 2.1.2.2). Catalysed by phosphoribosylglycinamide formyltransferase 1: purN (NKI27_13125).
5'-Phosphoribosyl-N-formylglycinamide <=> 2-(Formamido)-N1-(5'-phosphoribosyl)acetamidine. ATP + 5'-Phosphoribosyl-N-formylglycinamide + L-Glutamine + H2O <=> ADP + Orthophosphate + 2-(Formamido)-N1-(5'-phosphoribosyl)acetamidine + L-Glutamate (R04463, EC 6.3.5.3). Catalysed by phosphoribosylformylglycinamidine synthase: purL (NKI27_12575).
2-(Formamido)-N1-(5'-phosphoribosyl)acetamidine <=> Aminoimidazole ribotide. ATP + 2-(Formamido)-N1-(5'-phosphoribosyl)acetamidine <=> ADP + Orthophosphate + Aminoimidazole ribotide (R04208, EC 6.3.3.1). Catalysed by phosphoribosylformylglycinamidine cyclo-ligase: purM (NKI27_13120).
Aminoimidazole ribotide <=> 5-Carboxyamino-1-(5-phospho-D-ribosyl)imidazole. ATP + Aminoimidazole ribotide + HCO3- <=> ADP + Orthophosphate + 5-Carboxyamino-1-(5-phospho-D-ribosyl)imidazole (R07404, EC 6.3.4.18). Catalysed by 5-(carboxyamino)imidazole ribonucleotide synthase: NKI27_06725.
5-Carboxyamino-1-(5-phospho-D-ribosyl)imidazole <=> 1-(5-Phospho-D-ribosyl)-5-amino-4-imidazolecarboxylate (R07405, EC 5.4.99.18). Catalysed by 5-(carboxyamino)imidazole ribonucleotide mutase: purE (NKI27_06730).
1-(5-Phospho-D-ribosyl)-5-amino-4-imidazolecarboxylate <=> 1-(5'-Phosphoribosyl)-5-amino-4-(N-succinocarboxamide)-imidazole. ATP + 1-(5-Phospho-D-ribosyl)-5-amino-4-imidazolecarboxylate + L-Aspartate <=> ADP + Orthophosphate + 1-(5'-Phosphoribosyl)-5-amino-4-(N-succinocarboxamide)-imidazole (R04591, EC 6.3.2.6). Catalysed by phosphoribosylaminoimidazole-succinocarboxamide synthase: NKI27_07705.
1-(5'-Phosphoribosyl)-5-amino-4-(N-succinocarboxamide)-imidazole <=> 1-(5'-Phosphoribosyl)-5-amino-4-imidazolecarboxamide. 1-(5'-Phosphoribosyl)-5-amino-4-(N-succinocarboxamide)-imidazole <=> Fumarate + 1-(5'-Phosphoribosyl)-5-amino-4-imidazolecarboxamide (R04559, EC 4.3.2.2). Catalysed by adenylosuccinate lyase: purB (NKI27_09415).
1-(5'-Phosphoribosyl)-5-amino-4-imidazolecarboxamide <=> 1-(5'-Phosphoribosyl)-5-formamido-4-imidazolecarboxamide. 10-Formyltetrahydrofolate + 1-(5'-Phosphoribosyl)-5-amino-4-imidazolecarboxamide <=> Tetrahydrofolate + 1-(5'-Phosphoribosyl)-5-formamido-4-imidazolecarboxamide (R04560, EC 2.1.2.3). Catalysed by phosphoribosylaminoimidazolecarboxamide formyltransferase / IMP cyclohydrolase: purH.
5'-Phosphoribosylglycinamide <=> 5'-Phosphoribosyl-N-formylglycinamide. Formate + ATP + 5'-Phosphoribosylglycinamide <=> ADP + Orthophosphate + 5'-Phosphoribosyl-N-formylglycinamide (R06974, EC 6.3.1.21). Catalysed by phosphoribosylglycinamide formyltransferase 2: purT (NKI27_12550).
(2S,3S)-3-Hydroxy-2-methylbutanoyl-CoA <=> 2-Methylacetoacetyl-CoA. (2S,3S)-3-Hydroxy-2-methylbutanoyl-CoA + NAD+ <=> 2-Methylacetoacetyl-CoA + NADH + H+ (R04203, EC 1.1.1.35). Catalysed by 3-hydroxyacyl-CoA dehydrogenase / enoyl-CoA hydratase / 3-hydroxybutyryl-CoA epimerase: NKI27_12605; 3-hydroxyacyl-CoA dehydrogenase / enoyl-CoA hydratase / 3-hydroxybutyryl-CoA epimerase / enoyl-CoA isomerase: fadB.
(2S,3S)-3-Hydroxy-2-methylbutanoyl-CoA <=> 2-Methylbut-2-enoyl-CoA. (2S,3S)-3-Hydroxy-2-methylbutanoyl-CoA <=> 2-Methylbut-2-enoyl-CoA + H2O (R04204, EC 4.2.1.17). Catalysed by 3-hydroxyacyl-CoA dehydrogenase / enoyl-CoA hydratase / 3-hydroxybutyryl-CoA epimerase: NKI27_12605; 3-hydroxyacyl-CoA dehydrogenase / enoyl-CoA hydratase / 3-hydroxybutyryl-CoA epimerase / enoyl-CoA isomerase: fadB.
2-Octaprenyl-6-methoxy-1,4-benzoquinone <=> 2-Octaprenyl-3-methyl-6-methoxy-1,4-benzoquinone. 2-Octaprenyl-6-methoxy-1,4-benzoquinone + S-Adenosyl-L-methionine <=> 2-Octaprenyl-3-methyl-6-methoxy-1,4-benzoquinone + S-Adenosyl-L-homocysteine (R04990). Catalysed by demethylmenaquinone methyltransferase / 2-methoxy-6-polyprenyl-1,4-benzoquinol methylase: ubiE.
2-Octaprenyl-3-methyl-5-hydroxy-6-methoxy-1,4-benzoquinone <=> Ubiquinone-8. 2-Octaprenyl-3-methyl-5-hydroxy-6-methoxy-1,4-benzoquinone + S-Adenosyl-L-methionine <=> Ubiquinone-8 + S-Adenosyl-L-homocysteine (R05614, EC 2.1.1.64). Catalysed by 2-polyprenyl-6-hydroxyphenyl methylase / 3-demethylubiquinone-9 3-methyltransferase: ubiG.
Dihydro-heme d1 <=> Heme d1. Dihydro-heme d1 + Acceptor <=> Heme d1 + Reduced acceptor (R12698). Catalysed by dihydro-heme d1 dehydrogenase: NKI27_07130.
UDP-glucose <=> D-Glucose 1-phosphate. UTP + D-Glucose 1-phosphate <=> Diphosphate + UDP-glucose (R00289, EC 2.7.7.9). Catalysed by UTP--glucose-1-phosphate uridylyltransferase: galU (NKI27_07940).
D-Fructose <=> D-Fructose 6-phosphate. ATP + D-Fructose <=> ADP + D-Fructose 6-phosphate (R00760, EC 2.7.1.4). Catalysed by fructokinase: NKI27_13050.
(S)-3-Methyl-2-oxopentanoic acid + Enzyme N6-(lipoyl)lysine <=> [Dihydrolipoyllysine-residue (2-methylpropanoyl)transferase] S-(2-methylbutanoyl)dihydrolipoyllysine + CO2 (R04225, EC 1.2.4.4). Catalysed by 2-oxoisovalerate dehydrogenase E1 component subunit alpha: pdhA (NKI27_01660); 2-oxoisovalerate dehydrogenase E1 component subunit beta: NKI27_01655.
Enzyme N6-(dihydrolipoyl)lysine + NAD+ <=> Enzyme N6-(lipoyl)lysine + NADH + H+ (R07618, EC 1.8.1.4). Catalysed by dihydrolipoyl dehydrogenase: NKI27_02795, lpdA.

Other genes on the map:
glpE (NKI27_18525): thiosulfate sulfurtransferase GlpE [K02439; EC 2.8.1.1]
plsX (NKI27_11455): phosphate acyltransferase PlsX [K03621; EC 2.3.1.274]
NKI27_09480: carbon-nitrogen hydrolase [K12251; EC 3.5.1.53]
NKI27_13435: SCP2 sterol-binding domain-containing protein [K24843]

The pathway described above: Biosynthesis of secondary metabolites - Alkalimarinus alittae
KEGG pathway alkm01110

Modules complete in this genome:
Cysteine biosynthesis, serine => cysteine (M00021)
Shikimate pathway, phosphoenolpyruvate + erythrose-4P => chorismate (M00022)
Tryptophan biosynthesis, chorismate => tryptophan (M00023)
Riboflavin biosynthesis, plants and bacteria, GTP => riboflavin/FMN/FAD (M00125)
Histidine biosynthesis, PRPP => histidine (M00026)
Ubiquinone biosynthesis, prokaryotes, chorismate (+ polyprenyl-PP) => ubiquinol (M00117)
Threonine biosynthesis, aspartate => homoserine => threonine (M00018)
Leucine biosynthesis, 2-oxoisovalerate => 2-oxoisocaproate (M00432)
dTDP-L-Rha biosynthesis, Glc-1P => dTDP-L-Rha (M00793)
Ubiquinone biosynthesis, O2-independent, prokaryotes, chorismate (+ polyprenyl-PP) => ubiquinol (M00989)

Related pathways:
Glycolysis / Gluconeogenesis; Citrate cycle (TCA cycle); Pentose phosphate pathway; Ascorbate and aldarate metabolism; Ubiquinone and other terpenoid-quinone biosynthesis; Arginine biosynthesis; Purine metabolism; Alanine, aspartate and glutamate metabolism; Glycine, serine and threonine metabolism; Monobactam biosynthesis; Cysteine and methionine metabolism; Valine, leucine and isoleucine degradation; Valine, leucine and isoleucine biosynthesis; Lysine biosynthesis; Carbapenem biosynthesis; Histidine metabolism; Tryptophan metabolism; Phenylalanine, tyrosine and tryptophan biosynthesis; Novobiocin biosynthesis; Phosphonate and phosphinate metabolism; Cyanoamino acid metabolism; Starch and sucrose metabolism; Streptomycin biosynthesis; Polyketide sugar unit biosynthesis; Acarbose and validamycin biosynthesis; Glycerophospholipid metabolism; alpha-Linolenic acid metabolism; Glyoxylate and dicarboxylate metabolism; Butanoate metabolism; Riboflavin metabolism; Pantothenate and CoA biosynthesis; Porphyrin metabolism; Terpenoid backbone biosynthesis; Biosynthesis of various plant secondary metabolites; Biosynthesis of vancomycin group antibiotics
